L-lysine biosynthesis II in an organism or community that the file does not name
Subsystem of output_orthofinder_from_IAI1 (PaulineGHG/aucomana), a genome-scale metabolic model of an organism or community that the file does not name. It holds 6 reactions and 8 genes.

1. aspartate-semialdehyde dehydrogenase, NAD(P)-binding (ASPARTATE-SEMIALDEHYDE-DEHYDROGENASE-RXN)
   NADP+ + L-aspartate 4-semialdehyde + phosphate <=> L-aspartyl-4-phosphate + NADPH + H+  (cytosol)
   Genes: LF82_0161

2. fused aspartokinase I; homoserine dehydrogenase I (ASPARTATEKIN-RXN)
   L-aspartate + ATP => L-aspartyl-4-phosphate + ADP  (cytosol)
   Genes: (LF82_2259) or (LF82_1239) or (LF82_1327)

3. diaminopimelate epimerase (DIAMINOPIMEPIM-RXN)
   L,L-diaminopimelate <=> meso-diaminopimelate  (cytosol)
   Genes: LF82_0441

4. diaminopimelate decarboxylase, PLP-binding (DIAMINOPIMDECARB-RXN)
   meso-diaminopimelate + H+ => L-lysine + CO2  (cytosol)
   Genes: LF82_1238

5. dihydrodipicolinate synthase (DIHYDRODIPICSYN-RXN)
   pyruvate + L-aspartate 4-semialdehyde => (2S,4S)-4-hydroxy-2,3,4,5-tetrahydrodipicolinate + H2O + H+  (cytosol)
   Genes: LF82_0437

6. dihydrodipicolinate reductase (RXN-14014)
   (2S,4S)-4-hydroxy-2,3,4,5-tetrahydrodipicolinate + NAD(P)H + H+ => (S)-2,3,4,5-tetrahydrodipicolinate + NAD(P)+ + H2O  (cytosol)
   Genes: LF82_0438